One subsystem of Acinetobacter_pittii_TG6411_SEED_model (opencobra/COBRA.papers), a genome-scale metabolic model of Acinetobacter pittii TG6411: 40 reactions and 63 genes.
The model file names no subsystems; reactions are grouped by the subsystem or pathway that their identifiers have in BiGG, VMH, KEGG or MetaCyc, so a group may be only a fragment of its pathway.

1. ATP:CMP phosphotransferase, EC 2.7.4.14, 2.7.4.25
   ATP + CMP + H+ ⇌ ADP + CDP  (cytosol_0)
   Genes: B801_RS0109625 or WP_017399506.1

2. 2'-Deoxycytidine diphosphate:oxidized-thioredoxin 2'-oxidoreductase, EC 1.17.4.1
   CDP + trdrd → H2O + dCDP + trdox  (cytosol_0)
   Genes: B801_RS0111875 or B801_RS0111885

3. ATP dCDP phosphotransferase, EC 2.7.4.6
   ATP + dCDP ⇌ ADP + dCTP  (cytosol_0)
   Genes: B801_RS0103730 or WP_000963851.1

4. dCTP aminohydrolase, EC 3.5.4.13
   H2O + H+ + dCTP → NH3 + dUTP  (cytosol_0)
   Genes: WP_003653416.1 or B801_RS0112090

5. ATP dUDP phosphotransferase, EC 2.7.4.6
   ATP + dUDP ⇌ ADP + dUTP  (cytosol_0)
   Genes: B801_RS0103730 or WP_000963851.1

6. dUTP nucleotidohydrolase, EC 3.6.1.19, 3.6.1.23
   H2O + dUTP → PPi + 2 H+ + dUMP  (cytosol_0)
   Genes: (WP_002121799.1 or B801_RS0104530) or (WP_017399666.1 or WP_002116515.1 or B801_RS0115910)

7. ATP dUMP phosphotransferase, EC 2.7.4.4, 2.7.4.9
   ATP + H+ + dUMP ⇌ ADP + dUDP  (cytosol_0)
   Genes: (B801_RS0118655 or WP_002116973.1) or WP_017399255.1

8. 2 Deoxyuridine 5 monophosphate phosphohydrolase, EC 3.1.3.5
   H2O + dUMP → Phosphate + Deoxyuridine  (cytosol_0)
   Genes: B801_RS0104340 or B801_RS0107825

9. deoxyuridine:orthophosphate 2-deoxy-D-ribosyltransferase, EC 2.4.2.1, 2.4.2.23, 2.4.2.3
   Phosphate + Deoxyuridine ⇌ Uracil + deoxyribose-1-phosphate  (cytosol_0)
   Genes: B801_RS0105240

10. uracil hydro lyase adding D ribose 5 phosphatepseudouridine 5 phosphate forming, EC 3.2.-.-, 4.2.1.70
   Uracil + ribose-5-phosphate → H2O + Pseudouridine 5'-phosphate  (cytosol_0)
   Genes: (B801_RS0118580 and (WP_025466516.1 or B801_RS0103355 or B801_RS0107605)) or (B801_RS0112215 and B801_RS0103235 and unknown gene and (B801_RS0111725 or B801_RS0107680) and B801_RS0100350 and B801_RS0112365)

11. UMP diphosphate phospho alpha D ribosyltransferase, EC 2.4.2.9
   Uracil + PRPP → PPi + H+ + UMP  (cytosol_0)
   Genes: unknown gene and (WP_002120045.1 or B801_RS0111980)

12. Uridine 5'-monophosphate phosphohydrolase, EC 3.1.3.5
   H2O + UMP → Phosphate + Uridine  (cytosol_0)
   Genes: B801_RS0104340

13. ATP UMP phosphotransferase, EC 2.7.4.14, 2.7.4.22, 2.7.4.4
   ATP + H+ + UMP ⇌ ADP + UDP  (cytosol_0)
   Genes: (B801_RS0102150 or WP_002117671.1) or (WP_002116973.1 or B801_RS0118655)

14. 5,10-Methylenetetrahydrofolate:dUMP C-methyltransferase, EC 2.1.1.45
   5-10-Methylenetetrahydrofolate + dUMP → dTMP + Dihydrofolate  (cytosol_0)
   Genes: B801_RS0103530 or WP_017398793.1

15. Thymidylate 5'-phosphohydrolase, EC 3.1.3.35, 3.1.3.5
   H2O + dTMP → Phosphate + Thymidine  (cytosol_0)
   Genes: B801_RS0104340

16. ATP:dTMP phosphotransferase, EC 2.7.4.12, 2.7.4.13, 2.7.4.9
   ATP + H+ + dTMP ⇌ ADP + dTDP  (cytosol_0)
   Genes: B801_RS0107360 or WP_017398991.1 or WP_017399255.1

17. ATP dTDP phosphotransferase, EC 2.7.4.6
   ATP + dTDP ⇌ ADP + TTP  (cytosol_0)
   Genes: B801_RS0103730 or WP_000963851.1

18. ATP dCMP phosphotransferase, EC 2.7.4.14, 2.7.4.25
   ATP + H+ + dCMP ⇌ ADP + dCDP  (cytosol_0)
   Genes: B801_RS0109625 or WP_017399506.1

19. NADPH oxidized thioredoxin oxidoreductase, EC 1.6.4.5, 1.8.1.9
   NADPH + H+ + trdox ⇌ NADP + trdrd  (cytosol_0)
   Genes: B801_RS0101120 or B801_RS0104585 or WP_017398554.1

20. 2 Deoxyuridine 5 diphosphate oxidized thioredoxin 2 oxidoreductase, EC 1.17.4.1
   UDP + trdrd → H2O + dUDP + trdox  (cytosol_0)
   Genes: B801_RS0111875 or B801_RS0111885

21. ATP CDP phosphotransferase, EC 2.7.4.6
   ATP + CDP ⇌ ADP + CTP  (cytosol_0)
   Genes: B801_RS0103730 or WP_000963851.1

22. UTP:ammonia ligase(ADP-forming), EC 6.3.4.2
   ATP + NH3 + UTP ⇌ ADP + Phosphate + CTP + 2 H+  (cytosol_0)
   Genes: B801_RS0117570 or (WP_002120583.1 or B801_RS0101930)

23. CTP aminohydrolase, EC 3.5.4.13
   H2O + CTP + H+ → NH3 + UTP  (cytosol_0)
   Genes: WP_003653416.1 or B801_RS0112090

24. UTP L glutamine amido ligase ADP forming, EC 6.3.4.2
   H2O + ATP + L-Glutamine + UTP → ADP + Phosphate + L-Glutamate + CTP + 2 H+  (cytosol_0)
   Genes: B801_RS0117570 or (WP_002120583.1 or B801_RS0101930)

25. ATP UDP phosphotransferase, EC 2.7.4.6
   ATP + UDP ⇌ ADP + UTP  (cytosol_0)
   Genes: B801_RS0103730 or WP_000963851.1

26. ATP 2 deoxy 5 hydroxymethylcytidine 5 diphosphate phosphotransferase, EC 2.7.4.6
   ATP + 2'-Deoxy-5-hydroxymethylcytidine-5'-diphosphate ⇌ ADP + 2'-Deoxy-5-hydroxymethylcytidine-5'-triphosphate  (cytosol_0)
   Genes: WP_000963851.1

27. 2'-Deoxycytidine 5'-monophosphate phosphohydrolase, EC 3.1.3.-, 3.1.3.5
   H2O + dCMP → Phosphate + Deoxycytidine  (cytosol_0)
   Genes: B801_RS0104340

28. Deoxycytidine aminohydrolase, EC 3.5.4.14, 3.5.4.5
   H2O + H+ + Deoxycytidine → NH3 + Deoxyuridine  (cytosol_0)
   Genes: B801_RS0110690

29. Orotidine 5 phosphate diphosphate phospho alpha D ribosyl transferase, EC 2.4.2.10
   PRPP + Orotate → PPi + H+ + Orotidylic acid  (cytosol_0)
   Genes: (B801_RS0112790 or WP_000211305.1) or (B801_RS0101275 or WP_017398571.1)

30. orotidine 5 phosphate carboxy lyase UMP forming, EC 4.1.1.23
   H+ + Orotidylic acid → CO2 + UMP  (cytosol_0)
   Genes: B801_RS0109645 or WP_025466022.1

31. (S)-Dihydroorotate amidohydrolase, EC 3.5.2.3
   H2O + S-Dihydroorotate ⇌ H+ + N-Carbamoyl-L-aspartate  (cytosol_0)
   Genes: (B801_RS0101940 or B801_RS0108170 or WP_017398635.1) or (WP_017398980.1 or B801_RS0105315)

32. ATP 5 hydroxymethyldeoxycytidylate phosphotransferase, EC 2.7.4.12
   ADP + 2'-Deoxy-5-hydroxymethylcytidine-5'-diphosphate ⇌ ATP + H+ + 5-Hydroxymethyldeoxycytidylate  (cytosol_0)
   Genes: WP_017398991.1

33. Cytidine-5'-monophosphate phosphohydrolase, EC 3.1.3.5, 3.1.3.91
   H2O + CMP → Phosphate + Cytidine  (cytosol_0)
   Genes: B801_RS0104340

34. ITP:cytidine 5'-phosphotransferase, EC 2.7.1.48
   ITP + Cytidine ⇌ CMP + H+ + IDP  (cytosol_0)
   Genes: B801_RS0109625 or WP_017399506.1

35. Cytidine aminohydrolase, EC 3.5.4.5
   H2O + H+ + Cytidine → NH3 + Uridine  (cytosol_0)
   Genes: B801_RS0110690

36. P1 P4 bis5 uridyl tetraphosphate uridylohydrolase, EC 3.6.1.17
   H2O + UppppU → UTP + H+ + UMP  (cytosol_0)
   Genes: B801_RS0109985

37. hydrogen carbonate L glutamine amido ligase ADP forming carbamate phosphorylating, EC 6.3.5.5
   H2O + 2 ATP + L-Glutamine + H2CO3 → 2 ADP + Phosphate + L-Glutamate + 2 H+ + Carbamoylphosphate  (cytosol_0)
   Genes: B801_RS0110755 and B801_RS0110760

38. Carbamoyl-phosphate:L-aspartate carbamoyltransferase, EC 2.1.3.2
   L-Aspartate + Carbamoylphosphate → Phosphate + H+ + N-Carbamoyl-L-aspartate  (cytosol_0)
   Genes: B801_RS0108175 or WP_017399352.1 or WP_002121555.1

39. 5,6-Dihydrouracil amidohydrolase, EC 3.5.2.2
   H2O + Hydrouracil → H+ + 3-Ureidopropanoate  (cytosol_0)
   Genes: B801_RS0109340 or B801_RS0101865

40. 5,6-Dihydrothymine amidohydrolase, EC 3.5.2.2
   H2O + Dihydrothymine → H+ + 3-Ureidoisobutyrate  (cytosol_0)
   Genes: B801_RS0101865 or B801_RS0109340

Genes: B801_RS0109625, WP_017399506.1, B801_RS0103730, WP_000963851.1, B801_RS0104340, B801_RS0109645, WP_025466022.1, B801_RS0112790, WP_000211305.1, B801_RS0101275, WP_017398571.1, B801_RS0101940, B801_RS0108170, WP_017398635.1, WP_017398980.1, B801_RS0105315, WP_017398991.1, B801_RS0118580, WP_025466516.1, B801_RS0103355, B801_RS0107605, B801_RS0112215, B801_RS0103235, B801_RS0111725, B801_RS0107680, B801_RS0100350, B801_RS0112365, WP_002120045.1, B801_RS0111980, B801_RS0117570, WP_002120583.1, B801_RS0101930, B801_RS0108175, WP_017399352.1, WP_002121555.1, B801_RS0109985, WP_003653416.1, B801_RS0112090, B801_RS0110755, B801_RS0110760, B801_RS0118655, WP_002116973.1, WP_017399255.1, B801_RS0110690, B801_RS0109340, B801_RS0101865, B801_RS0111875, B801_RS0111885, B801_RS0107825, B801_RS0102150, WP_002117671.1, B801_RS0105240, WP_002121799.1, B801_RS0104530, WP_017399666.1, WP_002116515.1, B801_RS0115910, B801_RS0107360, B801_RS0101120, B801_RS0104585, WP_017398554.1, B801_RS0103530, WP_017398793.1

Subsystem: Pyrimidine metabolism